One subsystem of Path2Models BMID000000142255, a genome-scale metabolic model of Helicobacter pylori (strain Cuz20): 42 reactions and 10 genes.
The model assigns no subsystems; reactions are grouped by the KEGG pathway of their KEGG reaction, so a group may be only a fragment of its pathway. Arrows are two-way because the pipeline did not curate directions.

- H(+) + NADH(2-) + (2E)-Octadecenoyl-[acp] <=> Octadecanoyl-[acyl-carrier protein] + NAD(+) in the intracellular. R07765 (EC 1.3.1.93), encoded by HPCU_00945.
- H(+) + NADH(2-) + trans-Hexadec-2-enoyl-[acp] <=> NAD(+) + palmitoyl-[acyl-carrier protein] in the intracellular. Hexadecanoyl-[acyl-carrier protein]:malonyl-CoA C-acyltransferase(decarboxylating, oxoacyl- and enoyl-reducing) (EC 1.3.1.9, 2.3.1.86), encoded by HPCU_00945.
- CO(2) + 3-Oxostearoyl-[acp] + holo-[acyl-carrier protein] <=> carboxyacetyl-[acyl-carrier protein] + palmitoyl-[acyl-carrier protein] in the intracellular. R07762 (EC 2.3.1.179, 2.3.1.199, 2.3.1.41), encoded by HPCU_03060.
- H(+) + trans-Hexadec-2-enoyl-[acp] + NADPH <=> NADP(+) + palmitoyl-[acyl-carrier protein] in the intracellular. Hexadecanoyl-[acyl-carrier protein:malonyl-CoA C-acyltransferase(decarboxylating, oxoacyl- and enoyl-reducing and thioester-hydrolysing) (EC 1.3.1.10, 2.3.1.85), encoded by HPCU_00945.
- H(+) + 3-Oxostearoyl-[acp] + NADPH <=> 3-Hydroxyoctadecanoyl-[acp] + NADP(+) in the intracellular. R07763 (EC 1.1.1.100), encoded by HPCU_03070.
- H2O + (2E)-Octadecenoyl-[acp] <=> 3-Hydroxyoctadecanoyl-[acp] in the intracellular. R07764 (EC 4.2.1.134), encoded by HPCU_07030.
- H(+) + 3-oxopalmitoyl-[acyl-carrier protein] + NADPH <=> (3R)-3-Hydroxypalmitoyl-[acyl-carrier protein] + NADP(+) in the intracellular. (3R)-3-Hydroxypalmitoyl-[acyl-carrier-protein]:NADP+ oxidoreductase (EC 1.1.1.100, 2.3.1.85, 2.3.1.86), encoded by HPCU_03070.
- H2O + trans-Hexadec-2-enoyl-[acp] <=> (3R)-3-Hydroxypalmitoyl-[acyl-carrier protein] in the intracellular. (3R)-3-Hydroxypalmitoyl-[acyl-carrier-protein] hydro-lyase (EC 2.3.1.85, 2.3.1.86, 4.2.1.59, 4.2.1.61), encoded by HPCU_07030.
- H(+) + 3-Oxotetradecanoyl-[acp] + NADPH <=> (3R)-3-Hydroxytetradecanoyl-[acyl-carrier protein] + NADP(+) in the intracellular. (3R)-3-Hydroxytetradecanoyl-[acyl-carrier-protein]:NADP+ oxidoreductase (EC 1.1.1.100, 2.3.1.85, 2.3.1.86), encoded by HPCU_03070.
- H2O + trans-Tetradec-2-enoyl-[acp] <=> (3R)-3-Hydroxytetradecanoyl-[acyl-carrier protein] in the intracellular. (3R)-3-Hydroxypalmitoyl-[acyl-carrier-protein] hydro-lyase (EC 2.3.1.85, 2.3.1.86, 4.2.1.59, 4.2.1.61), encoded by HPCU_07030.
- H(+) + 3-Oxododecanoyl-[acp] + NADPH <=> (R)-3-Hydroxydodecanoyl-[acp] + NADP(+) in the intracellular. (3R)-3-Hydroxydodecanoyl-[acyl-carrier-protein]:NADP+ oxidoreductase (EC 1.1.1.100, 2.3.1.85, 2.3.1.86), encoded by HPCU_03070.
- H2O + trans-Dodec-2-enoyl-[acp] <=> (R)-3-Hydroxydodecanoyl-[acp] in the intracellular. (3R)-3-Hydroxybutanoyl-[acyl-carrier-protein] hydro-lyase (EC 2.3.1.85, 2.3.1.86, 4.2.1.58, 4.2.1.59, 4.2.1.60, 4.2.1.61), encoded by HPCU_07030.
- H(+) + 3-Oxodecanoyl-[acp] + NADPH <=> (3R)-3-Hydroxydecanoyl-[acyl-carrier protein] + NADP(+) in the intracellular. (3R)-3-Hydroxydecanoyl-[acyl-carrier-protein]:NADP+ oxidoreductase (EC 1.1.1.100, 2.3.1.85, 2.3.1.86), encoded by HPCU_03070.
- H2O + trans-Dec-2-enoyl-[acp] <=> (3R)-3-Hydroxydecanoyl-[acyl-carrier protein] in the intracellular. (3R)-3-Hydroxybutanoyl-[acyl-carrier-protein] hydro-lyase (EC 2.3.1.85, 2.3.1.86, 4.2.1.58, 4.2.1.59, 4.2.1.60, 4.2.1.61), encoded by HPCU_07030.
- H(+) + 3-Oxooctanoyl-[acp] + NADPH <=> (3R)-3-Hydroxyoctanoyl-[acyl-carrier protein] + NADP(+) in the intracellular. (3R)-3-Hydroxyoctanoyl-[acyl-carrier-protein]:NADP+ oxidoreductase (EC 1.1.1.100, 2.3.1.85, 2.3.1.86), encoded by HPCU_03070.
- H2O + trans-Oct-2-enoyl-[acp] <=> (3R)-3-Hydroxyoctanoyl-[acyl-carrier protein] in the intracellular. (3R)-3-Hydroxybutanoyl-[acyl-carrier-protein] hydro-lyase (EC 2.3.1.85, 2.3.1.86, 4.2.1.58, 4.2.1.59, 4.2.1.61), encoded by HPCU_07030.
- H(+) + 3-Oxohexanoyl-[acp] + NADPH <=> (R)-3-Hydroxyhexanoyl-[acp] + NADP(+) in the intracellular. (3R)-3-Hydroxyhexanoyl-[acyl-carrier-protein]:NADP+ oxidoreductase (EC 1.1.1.100, 2.3.1.85, 2.3.1.86), encoded by HPCU_03070.
- H2O + trans-Hex-2-enoyl-[acp] <=> (R)-3-Hydroxyhexanoyl-[acp] in the intracellular. (3R)-3-Hydroxybutanoyl-[acyl-carrier-protein] hydro-lyase (EC 2.3.1.85, 2.3.1.86, 4.2.1.58, 4.2.1.59), encoded by HPCU_07030.
- H(+) + acetoacetyl-[acyl-carrier protein] + NADPH <=> NADP(+) + (3R)-3-Hydroxybutanoyl-[acyl-carrier protein] in the intracellular. (3R)-3-Hydroxybutanoyl-[acyl-carrier protein]:NADP+ oxidoreductase (EC 1.1.1.100, 2.3.1.85, 2.3.1.86), encoded by HPCU_03070.
- H2O + But-2-enoyl-[acyl-carrier protein] <=> (3R)-3-Hydroxybutanoyl-[acyl-carrier protein] in the intracellular. (3R)-3-Hydroxybutanoyl-[acyl-carrier-protein] hydro-lyase (EC 4.2.1.58, 4.2.1.59), encoded by HPCU_07030.
- H(+) + trans-Tetradec-2-enoyl-[acp] + NADPH <=> NADP(+) + myristoyl-[acyl-carrier protein] in the intracellular. Tetradecanoyl-[acyl-carrier protein]:malonyl-CoA C-acyltransferase(decarboxylating, oxoacyl- and enoyl-reducing and thioester-hydrolysing) (EC 1.3.1.10, 2.3.1.85), encoded by HPCU_00945.
- CO(2) + 3-oxopalmitoyl-[acyl-carrier protein] + holo-[acyl-carrier protein] <=> carboxyacetyl-[acyl-carrier protein] + myristoyl-[acyl-carrier protein] in the intracellular. Tetradecanoyl-[acyl-carrier protein]:malonyl-[acyl-carrier-protein] C-acyltransferase (decarboxylating) (EC 2.3.1.179, 2.3.1.180, 2.3.1.41, 2.3.1.85, 2.3.1.86), encoded by HPCU_03060.
- acetyl-[acyl-carrier protein] + carboxyacetyl-[acyl-carrier protein] <=> acetoacetyl-[acyl-carrier protein] + CO(2) + holo-[acyl-carrier protein] in the intracellular. Acyl-[acyl-carrier-protein]:malonyl-[acyl-carrier-protein] C-acyltransferase (decarboxylating) (EC 2.3.1.179, 2.3.1.180, 2.3.1.41, 2.3.1.85, 2.3.1.86), encoded by HPCU_01140 or HPCU_03060.
- CoA + acetyl-[acyl-carrier protein] <=> acetyl-CoA(4-) + holo-[acyl-carrier protein] in the intracellular. acetyl-CoA:[acyl-carrier-protein] S-acetyltransferase (EC 2.3.1.179, 2.3.1.180, 2.3.1.38, 2.3.1.41, 2.3.1.85, 2.3.1.86), encoded by HPCU_01140.
- CO(2) + 3-Oxotetradecanoyl-[acp] + holo-[acyl-carrier protein] <=> carboxyacetyl-[acyl-carrier protein] + a dodecanoyl-[acp] in the intracellular. dodecanoyl-[acyl-carrier-protein]:malonyl-[acyl-carrier-protein] C-acyltransferase (decarboxylating) (EC 2.3.1.179, 2.3.1.180, 2.3.1.41, 2.3.1.85, 2.3.1.86), encoded by HPCU_03060.
- H(+) + NADH(2-) + trans-Dodec-2-enoyl-[acp] <=> a dodecanoyl-[acp] + NAD(+) in the intracellular. Dodecanoyl-[acyl-carrier protein]:malonyl-CoA C-acyltransferase(decarboxylating, oxoacyl- and enoyl-reducing) (EC 1.3.1.9, 2.3.1.86), encoded by HPCU_00945.
- H(+) + trans-Dodec-2-enoyl-[acp] + NADPH <=> NADP(+) + a dodecanoyl-[acp] in the intracellular. Dodecanoyl-[acyl-carrier protein]: malonyl-CoA C-acyltransferase(decarboxylating, oxoacyl- and enoyl-reducing and thioester-hydrolysing) (EC 1.3.1.10, 2.3.1.85), encoded by HPCU_00945.
- H(+) + trans-Dec-2-enoyl-[acp] + NADPH <=> decanoyl-[acyl-carrier protein] + NADP(+) in the intracellular. Decanoyl-[acyl-carrier protein]:malonyl-CoA C-acyltransferase(decarboxylating, oxoacyl- and enoyl-reducing and thioester-hydrolysing) (EC 1.3.1.10, 2.3.1.85), encoded by HPCU_00945.
- CO(2) + 3-Oxododecanoyl-[acp] + holo-[acyl-carrier protein] <=> decanoyl-[acyl-carrier protein] + carboxyacetyl-[acyl-carrier protein] in the intracellular. Decanoyl-[acyl-carrier protein]:malonyl-[acyl-carrier-protein] C-acyltransferase (decarboxylating) (EC 2.3.1.179, 2.3.1.180, 2.3.1.41, 2.3.1.85, 2.3.1.86), encoded by HPCU_03060.
- H(+) + NADH(2-) + trans-Dec-2-enoyl-[acp] <=> decanoyl-[acyl-carrier protein] + NAD(+) in the intracellular. Decanoyl-[acyl-carrier protein]:malonyl-CoA C-acyltransferase(decarboxylating, oxoacyl- and enoyl-reducing) (EC 1.3.1.9, 2.3.1.86), encoded by HPCU_00945.
- H(+) + NADH(2-) + trans-Tetradec-2-enoyl-[acp] <=> myristoyl-[acyl-carrier protein] + NAD(+) in the intracellular. Tetradecanoyl-[acyl-carrier protein]:malonyl-CoA C-acyltransferase(decarboxylating, oxoacyl- and enoyl-reducing) (EC 1.3.1.9, 2.3.1.86), encoded by HPCU_00945.
- H(+) + NADH(2-) + trans-Oct-2-enoyl-[acp] <=> NAD(+) + octanoyl-[acyl-carrier protein] in the intracellular. Octanoyl-[acyl-carrier protein]:malonyl-CoA C-acyltransferase(decarboxylating, oxoacyl- and enoyl-reducing) (EC 1.3.1.9, 2.3.1.86), encoded by HPCU_00945.
- H(+) + NADH(2-) + trans-Hex-2-enoyl-[acp] <=> Hexanoyl-[acp] + NAD(+) in the intracellular. Hexanoyl-[acyl-carrier protein]:malonyl-CoA C-acyltransferase(decarboxylating, oxoacyl- and enoyl-reducing) (EC 1.3.1.9, 2.3.1.86), encoded by HPCU_00945.
- CO(2) + 3-Oxooctanoyl-[acp] + holo-[acyl-carrier protein] <=> carboxyacetyl-[acyl-carrier protein] + Hexanoyl-[acp] in the intracellular. hexanoyl-[acyl-carrier protein]:malonyl-[acyl-carrier-protein] C-acyltransferase (decarboxylating) (EC 2.3.1.179, 2.3.1.180, 2.3.1.41, 2.3.1.85, 2.3.1.86), encoded by HPCU_03060.
- H(+) + trans-Hex-2-enoyl-[acp] + NADPH <=> Hexanoyl-[acp] + NADP(+) in the intracellular. Hexanoyl-[acyl-carrier protein]:oxoacyl- and enoyl-reducing and thioester-hydrolysing) (EC 1.3.1.10, 2.3.1.85), encoded by HPCU_00945.
- H(+) + trans-Oct-2-enoyl-[acp] + NADPH <=> NADP(+) + octanoyl-[acyl-carrier protein] in the intracellular. Octanoyl-[acyl-carrier protein]:malonyl-CoA C-acyltransferase(decarboxylating, oxoacyl- and enoyl-reducing and thioester-hydrolysing) (EC 1.3.1.10, 2.3.1.85), encoded by HPCU_00945.
- H(+) + But-2-enoyl-[acyl-carrier protein] + NADPH <=> Butyryl-[acp] + NADP(+) in the intracellular. Butyryl-[acyl-carrier protein]:malonyl-CoA C-acyltransferase(decarboxylating, oxoacyl- and enoyl-reducing and thioester-hydrolysing) (EC 1.3.1.10), encoded by HPCU_00945.
- CO(2) + 3-Oxohexanoyl-[acp] + holo-[acyl-carrier protein] <=> carboxyacetyl-[acyl-carrier protein] + Butyryl-[acp] in the intracellular. butyryl-[acyl-carrier protein]:malonyl-[acyl-carrier-protein] C-acyltransferase (decarboxylating) (EC 2.3.1.179, 2.3.1.180, 2.3.1.41, 2.3.1.85, 2.3.1.86), encoded by HPCU_03060.
- H(+) + NADH(2-) + But-2-enoyl-[acyl-carrier protein] <=> Butyryl-[acp] + NAD(+) in the intracellular. Butyryl-[acyl-carrier protein]:malonyl-CoA C-acyltransferase(decarboxylating, oxoacyl- and enoyl-reducing) (EC 1.3.1.9, 2.3.1.86), encoded by HPCU_00945.
- CO(2) + 3-Oxodecanoyl-[acp] + holo-[acyl-carrier protein] <=> carboxyacetyl-[acyl-carrier protein] + octanoyl-[acyl-carrier protein] in the intracellular. Octanoyl-[acyl-carrier protein]:malonyl-[acyl-carrier-protein] C-acyltransferase (decarboxylating) (EC 2.3.1.179, 2.3.1.180, 2.3.1.41, 2.3.1.85, 2.3.1.86), encoded by HPCU_03060.
- CoA + carboxyacetyl-[acyl-carrier protein] <=> malonyl-CoA(5-) + holo-[acyl-carrier protein] in the intracellular. Malonyl-CoA:[acyl-carrier-protein] S-malonyltransferase (EC 2.3.1.0, 2.3.1.39, 2.3.1.85, 2.3.1.86), encoded by HPCU_00415.
- H(+) + malonyl-CoA(5-) + ADP + phosphate <=> acetyl-CoA(4-) + ATP + bicarbonate in the intracellular. Acetyl-CoA:carbon-dioxide ligase (ADP-forming) (EC 6.4.1.2), encoded by HPCU_03055 or HPCU_05000 or HPCU_05490 or HPCU_05495.

Subsystem: Fatty acid biosynthesis